One subsystem of iSbBS512_1146 (pascalaldo/bigg_models_data), a genome-scale metabolic model of an organism or community that the file does not name: 289 reactions and 192 genes (part 1 of 2).

- 1,2-Diacyl-sn-glycerol (didodecanoyl, n-C12:0) [periplasm] -> 1,2-Diacyl-sn-glycerol (didodecanoyl, n-C12:0) [cytosol]. 1,2 diacylglycerol transport via flipping (periplasm to cytoplasm, n-C12:0), no gene assigned.
- 1,2-Diacyl-sn-glycerol (ditetradecanoyl, n-C14:0) [periplasm] -> 1,2-Diacyl-sn-glycerol (ditetradecanoyl, n-C14:0) [cytosol]. 1,2 diacylglycerol transport via flipping (periplasm to cytoplasm, n-C14:0), no gene assigned.
- 1,2-Diacyl-sn-glycerol (ditetradec-7-enoyl, n-C14:1) [periplasm] -> 1,2-Diacyl-sn-glycerol (ditetradec-7-enoyl, n-C14:1) [cytosol]. 1,2 diacylglycerol transport via flipping (periplasm to cytoplasm, n-C14:1), no gene assigned.
- 1,2-Diacyl-sn-glycerol (dihexadecanoyl, n-C16:0) [periplasm] -> 1,2-Diacyl-sn-glycerol (dihexadecanoyl, n-C16:0) [cytosol]. 1,2 diacylglycerol transport via flipping (periplasm to cytoplasm, n-C16:0), no gene assigned.
- 1,2-Diacyl-sn-glycerol (dihexadec-9-enoyl, n-C16:1) [periplasm] -> 1,2-Diacyl-sn-glycerol (dihexadec-9-enoyl, n-C16:1) [cytosol]. 1,2 diacylglycerol transport via flipping (periplasm to cytoplasm, n-C16:1), no gene assigned.
- 1,2-Diacyl-sn-glycerol (dioctadecanoyl, n-C18:0) [periplasm] -> 1,2-Diacyl-sn-glycerol (dioctadecanoyl, n-C18:0) [cytosol]. 1,2 diacylglycerol transport via flipping (periplasm to cytoplasm, n-C18:0), no gene assigned.
- 1,2-Diacyl-sn-glycerol (dioctadec-11-enoyl, n-C18:1) [periplasm] -> 1,2-Diacyl-sn-glycerol (dioctadec-11-enoyl, n-C18:1) [cytosol]. 1,2 diacylglycerol transport via flipping (periplasm to cytoplasm, n-C18:1), no gene assigned.
- (R)-Propane-1,2-diol [periplasm] <-> (R)-Propane-1,2-diol [cytosol]. (R)-Propane-1,2-diol facilitated transport (periplasm), no gene assigned.
- (S)-Propane-1,2-diol [periplasm] <-> (S)-Propane-1,2-diol [cytosol]. (S)-Propane-1,2-diol facilitated transport (periplasm), no gene assigned.
- 2,3-diaminopropionate [periplasm] + H+ [periplasm] -> H+ [cytosol] + 2,3-diaminopropionate [cytosol]. 2,3-diaminopropionate transport in via proton symport, no gene assigned.
- 2-dodecanoyl-sn-glycerol 3-phosphate [periplasm] -> 2-dodecanoyl-sn-glycerol 3-phosphate [cytosol]. 2-Acyl-sn-glycero-3-phosphatidate (n-C12:0) transporter via facilitated diffusion (periplasm), encoded by SbBS512_E3027.
- 2-tetradecanoyl-sn-glycerol 3-phosphate [periplasm] -> 2-tetradecanoyl-sn-glycerol 3-phosphate [cytosol]. 2-Acyl-sn-glycero-3-phosphatidate (n-C14:0) transporter via facilitated diffusion (periplasm), encoded by SbBS512_E3027.
- 2-tetradec-7-enoyl-sn-glycerol 3-phosphate [periplasm] -> 2-tetradec-7-enoyl-sn-glycerol 3-phosphate [cytosol]. 2-Acyl-sn-glycero-3-phosphatidate (n-C14:1) transporter via facilitated diffusion (periplasm), encoded by SbBS512_E3027.
- 2-hexadecanoyl-sn-glycerol 3-phosphate [periplasm] -> 2-hexadecanoyl-sn-glycerol 3-phosphate [cytosol]. 2-Acyl-sn-glycero-3-phosphatidate (n-C16:0) transporter via facilitated diffusion (periplasm), encoded by SbBS512_E3027.
- 2-hexadec-9-enoyl-sn-glycerol 3-phosphate [periplasm] -> 2-hexadec-9-enoyl-sn-glycerol 3-phosphate [cytosol]. 2-Acyl-sn-glycero-3-phosphatidate (n-C16:1) transporter via facilitated diffusion (periplasm), encoded by SbBS512_E3027.
- 2-octadecanoyl-sn-glycerol 3-phosphate [periplasm] -> 2-octadecanoyl-sn-glycerol 3-phosphate [cytosol]. 2-Acyl-sn-glycero-3-phosphatidate (n-C18:0) transporter via facilitated diffusion (periplasm), encoded by SbBS512_E3027.
- 2-octadec-11-enoyl-sn-glycerol 3-phosphate [periplasm] -> 2-octadec-11-enoyl-sn-glycerol 3-phosphate [cytosol]. 2-Acyl-sn-glycero-3-phosphatidate (n-C18:1) transporter via facilitated diffusion (periplasm), encoded by SbBS512_E3027.
- 2-Acyl-sn-glycero-3-phosphoethanolamine (n-C12:0) [periplasm] -> 2-Acyl-sn-glycero-3-phosphoethanolamine (n-C12:0) [cytosol]. 2-Acyl-sn-glycero-3-phosphoethanolamine (n-C12:0) transporter via facilitated diffusion (periplasm), encoded by SbBS512_E3027.
- 2-Acyl-sn-glycero-3-phosphoethanolamine (n-C14:0) [periplasm] -> 2-Acyl-sn-glycero-3-phosphoethanolamine (n-C14:0) [cytosol]. 2-Acyl-sn-glycero-3-phosphoethanolamine (n-C14:0) transporter via facilitated diffusion (periplasm), encoded by SbBS512_E3027.
- 2-Acyl-sn-glycero-3-phosphoethanolamine (n-C14:1) [periplasm] -> 2-Acyl-sn-glycero-3-phosphoethanolamine (n-C14:1) [cytosol]. 2-Acyl-sn-glycero-3-phosphoethanolamine (n-C14:1) transporter via facilitated diffusion (periplasm), encoded by SbBS512_E3027.
- 2-Acyl-sn-glycero-3-phosphoethanolamine (n-C16:0) [periplasm] -> 2-Acyl-sn-glycero-3-phosphoethanolamine (n-C16:0) [cytosol]. 2-Acyl-sn-glycero-3-phosphoethanolamine (n-C16:0) transporter via facilitated diffusion (periplasm), encoded by SbBS512_E3027.
- 2-Acyl-sn-glycero-3-phosphoethanolamine (n-C16:1) [periplasm] -> 2-Acyl-sn-glycero-3-phosphoethanolamine (n-C16:1) [cytosol]. 2-Acyl-sn-glycero-3-phosphoethanolamine (n-C16:1) transporter via facilitated diffusion (periplasm), encoded by SbBS512_E3027.
- 2-Acyl-sn-glycero-3-phosphoethanolamine (n-C18:0) [periplasm] -> 2-Acyl-sn-glycero-3-phosphoethanolamine (n-C18:0) [cytosol]. 2-Acyl-sn-glycero-3-phosphoethanolamine (n-C18:0) transporter via facilitated diffusion (periplasm), encoded by SbBS512_E3027.
- 2-Acyl-sn-glycero-3-phosphoethanolamine (n-C18:1) [periplasm] -> 2-Acyl-sn-glycero-3-phosphoethanolamine (n-C18:1) [cytosol]. 2-Acyl-sn-glycero-3-phosphoethanolamine (n-C18:1) transporter via facilitated diffusion (periplasm), encoded by SbBS512_E3027.
- 2-Acyl-sn-glycero-3-phosphoglycerol (n-C12:0) [periplasm] -> 2-Acyl-sn-glycero-3-phosphoglycerol (n-C12:0) [cytosol]. 2-Acyl-sn-glycero-3-phosphoglycerol (n-C12:0) transporter via facilitated diffusion (periplasm), encoded by SbBS512_E3027.
- 2-Acyl-sn-glycero-3-phosphoglycerol (n-C14:0) [periplasm] -> 2-Acyl-sn-glycero-3-phosphoglycerol (n-C14:0) [cytosol]. 2-Acyl-sn-glycero-3-phosphoglycerol (n-C14:0) transporter via facilitated diffusion (periplasm), encoded by SbBS512_E3027.
- 2-Acyl-sn-glycero-3-phosphoglycerol (n-C14:1) [periplasm] -> 2-Acyl-sn-glycero-3-phosphoglycerol (n-C14:1) [cytosol]. 2-Acyl-sn-glycero-3-phosphoglycerol (n-C14:1) transporter via facilitated diffusion (periplasm), encoded by SbBS512_E3027.
- 2-Acyl-sn-glycero-3-phosphoglycerol (n-C16:0) [periplasm] -> 2-Acyl-sn-glycero-3-phosphoglycerol (n-C16:0) [cytosol]. 2-Acyl-sn-glycero-3-phosphoglycerol (n-C16:0) transporter via facilitated diffusion (periplasm), encoded by SbBS512_E3027.
- 2-Acyl-sn-glycero-3-phosphoglycerol (n-C16:1) [periplasm] -> 2-Acyl-sn-glycero-3-phosphoglycerol (n-C16:1) [cytosol]. 2-Acyl-sn-glycero-3-phosphoglycerol (n-C16:1) transporter via facilitated diffusion (periplasm), encoded by SbBS512_E3027.
- 2-Acyl-sn-glycero-3-phosphoglycerol (n-C18:0) [periplasm] -> 2-Acyl-sn-glycero-3-phosphoglycerol (n-C18:0) [cytosol]. 2-Acyl-sn-glycero-3-phosphoglycerol (n-C18:0) transporter via facilitated diffusion (periplasm), encoded by SbBS512_E3027.
- 2-Acyl-sn-glycero-3-phosphoglycerol (n-C18:1) [periplasm] -> 2-Acyl-sn-glycero-3-phosphoglycerol (n-C18:1) [cytosol]. 2-Acyl-sn-glycero-3-phosphoglycerol (n-C18:1) transporter via facilitated diffusion (periplasm), encoded by SbBS512_E3027.
- 3-Hydroxypropanoate [cytosol] + H+ [cytosol] -> 3-Hydroxypropanoate [periplasm] + H+ [periplasm]. 3-hydroxypropionate transport via proton symport (periplasm), no gene assigned.
- 5-Methylthio-D-ribose [cytosol] + H+ [cytosol] -> 5-Methylthio-D-ribose [periplasm] + H+ [periplasm]. 5-Methylthio-D-ribose transport via proton symport (periplasm), no gene assigned.
- Acetaldehyde [periplasm] <-> Acetaldehyde [cytosol]. acetaldehyde reversible transport (periplasm), spontaneous (no gene).
- N-Acetyl-D-glucosamine [periplasm] + Phosphoenolpyruvate [cytosol] -> N-Acetyl-D-glucosamine 6-phosphate [cytosol] + Pyruvate [cytosol]. N-Acetyl-D-glucosamine transport via PEP:Pyr PTS  (periplasm), encoded by (SbBS512_E2763 and SbBS512_E2223 and SbBS512_E2765 and SbBS512_E2764) or (SbBS512_E0571 and SbBS512_E2765 and SbBS512_E2764).
- Pyruvate [periplasm] + H+ [periplasm] <-> H+ [cytosol] + Pyruvate [cytosol]. pyruvate reversible transport via proton symport (periplasm), no gene assigned.
- Phosphoenolpyruvate [cytosol] + N-Acetyl-D-mannosamine [periplasm] -> N-Acetyl-D-mannosamine 6-phosphate [cytosol] + Pyruvate [cytosol]. N-acetyl-D-mannosamine transport via PTS  (periplasm), encoded by SbBS512_E2083 and SbBS512_E2084 and SbBS512_E2085 and SbBS512_E2765 and SbBS512_E2764.
- Phosphoenolpyruvate [cytosol] + N-Acetylmuramate [periplasm] -> N-acetylmuramate 6-phosphate [cytosol] + Pyruvate [cytosol]. N-acetylmuramate transport via PEP:Pyr PTS (periplasm), encoded by SbBS512_E2763 and SbBS512_E2801 and SbBS512_E2765 and SbBS512_E2764.
- H+ [periplasm] + N-Acetylneuraminate [periplasm] -> N-Acetylneuraminate [cytosol] + H+ [cytosol]. N-acetylneuraminate proton symport (periplasm), encoded by SbBS512_E3552.
- O-Acetyl-L-serine [cytosol] -> O-Acetyl-L-serine [periplasm]. O-Acetyl-L-serine export via facilitated transport, encoded by SbBS512_E2958.
- Acetate [periplasm] + H+ [periplasm] <-> Acetate [cytosol] + H+ [cytosol]. acetate reversible transport via proton symport (periplasm), no gene assigned.
- Sodium [periplasm] + Acetate [periplasm] -> Sodium [cytosol] + Acetate [cytosol]. Na+/Acetate symport (periplasm), encoded by SbBS512_E4586.
- Adenine [periplasm] + H+ [periplasm] <-> H+ [cytosol] + Adenine [cytosol]. adenine transport via proton symport (reversible) (periplasm), encoded by SbBS512_E4105 or SbBS512_E4208.
- Adenosine [periplasm] + H+ [periplasm] -> Adenosine [cytosol] + H+ [cytosol]. adenosine transport in via proton symport (periplasm), encoded by SbBS512_E3397 or SbBS512_E2761.
- 2-Oxoglutarate [periplasm] + H+ [periplasm] <-> 2-Oxoglutarate [cytosol] + H+ [cytosol]. 2-oxoglutarate reversible transport via symport (periplasm), encoded by SbBS512_E2965.
- ATP [cytosol] + H2O [cytosol] + D-Alanyl-D-alanine [periplasm] -> ADP [cytosol] + H+ [cytosol] + Phosphate [cytosol] + D-Alanyl-D-alanine [cytosol]. D-alanyl-D-alanine (DalaDala) transport via ABC system (periplasm), encoded by SbBS512_E1750 and ddpB and SbBS512_E1748 and SbBS512_E1747 and SbBS512_E1746.
- L-Alanine [periplasm] + ATP [cytosol] + H2O [cytosol] -> ADP [cytosol] + L-Alanine [cytosol] + H+ [cytosol] + Phosphate [cytosol]. L-alanine transport via ABC system (periplasm), encoded by SbBS512_E3868 and SbBS512_E3867 and SbBS512_E3865 and SbBS512_E3862 and SbBS512_E3866.
- L-Alanine [periplasm] + H+ [periplasm] <-> L-Alanine [cytosol] + H+ [cytosol]. L-alanine reversible transport via proton symport (periplasm), no gene assigned.
- L-Alanine [periplasm] + H+ [periplasm] -> L-Alanine [cytosol] + H+ [cytosol]. L-alanine transport in via proton symport (periplasm), encoded by SbBS512_E4749.
- L-Alanine [periplasm] + Sodium [periplasm] -> L-Alanine [cytosol] + Sodium [cytosol]. L-alanine transport in via sodium symport (periplasm), encoded by SbBS512_E0007.
- ATP [cytosol] + H2O [cytosol] + Aerobactin [periplasm] -> ADP [cytosol] + H+ [cytosol] + Phosphate [cytosol] + Aerobactin [cytosol]. aerobactin transport via ABC system (periplasm), encoded by SbBS512_E0145 and SbBS512_E0143 and SbBS512_E0144.
- L-Ascorbate [periplasm] + Phosphoenolpyruvate [cytosol] -> L-ascorbate-6-phosphate [cytosol] + Pyruvate [cytosol]. L-ascorbate transport via PEP:Pyr PTS (periplasm), encoded by SbBS512_E2765 and SbBS512_E2764 and SbBS512_E4725 and SbBS512_E4724 and ulaA.
- L-Asparagine [periplasm] + ATP [cytosol] + H2O [cytosol] -> ADP [cytosol] + H+ [cytosol] + L-Asparagine [cytosol] + Phosphate [cytosol]. L-asparagine transport via ABC system (periplasm), no gene assigned.
- L-Asparagine [periplasm] + H+ [periplasm] <-> H+ [cytosol] + L-Asparagine [cytosol]. L-asparagine reversible transport via proton symport (periplasm), encoded by SbBS512_E1725.
- ATP [cytosol] + H2O [cytosol] + arsenite [cytosol] -> ADP [cytosol] + arsenite [periplasm] + H+ [cytosol] + Phosphate [cytosol]. arsenite efflux via ATP hydrolysis (periplasm) (EC 3.6.3.16), encoded by SbBS512_E3819.
- L-Aspartate [periplasm] + 2 H+ [periplasm] -> 2 H+ [cytosol] + L-Aspartate [cytosol]. Aspartate transport via proton symport (2 H) (periplasm), encoded by SbBS512_E3934.
- L-Aspartate [periplasm] + H+ [periplasm] <-> H+ [cytosol] + L-Aspartate [cytosol]. L-aspartate transport in via proton symport (periplasm) reversible, no gene assigned.
- L-Aspartate [periplasm] + Succinate [cytosol] <-> Succinate [periplasm] + L-Aspartate [cytosol]. succinate:aspartate antiporter (periplasm), encoded by SbBS512_E4667 or SbBS512_E0536. Closed in the default model.
- Succinate [periplasm] + 2 H+ [periplasm] -> 2 H+ [cytosol] + Succinate [cytosol]. succinate transport via proton symport (2 H) (periplasm), encoded by SbBS512_E3934.
- Citrate [periplasm] + Succinate [cytosol] -> Succinate [periplasm] + Citrate [cytosol]. Citrate transport via succinate antiport (periplasm), encoded by citT.
- H+ [periplasm] + Citrate [cytosol] -> H+ [cytosol] + Citrate [periplasm]. citrate transport out via proton antiport (periplasm), no gene assigned.
- Succinate [periplasm] + 3 H+ [periplasm] -> 3 H+ [cytosol] + Succinate [cytosol]. Succintate transport via proton symport (3 H) (periplasm), encoded by SbBS512_E4667.
- Succinate [cytosol] + H+ [periplasm] -> H+ [cytosol] + Succinate [periplasm]. succinate transport out via proton antiport (periplasm), no gene assigned.
- Fumarate [periplasm] + Succinate [cytosol] <-> Succinate [periplasm] + Fumarate [cytosol]. succinate:fumarate antiporter (periplasm), encoded by SbBS512_E0536 or SbBS512_E4667. Closed in the default model.
- L-Malate [periplasm] + Succinate [cytosol] <-> L-Malate [cytosol] + Succinate [periplasm]. succinate:malate antiporter (periplasm), encoded by SbBS512_E4667 or SbBS512_E0536. Closed in the default model.
- L-Malate [cytosol] + H+ [periplasm] -> L-Malate [periplasm] + H+ [cytosol]. L-malate transport out via proton antiport (periplasm), no gene assigned.
- L-Malate [periplasm] + 2 H+ [periplasm] -> L-Malate [cytosol] + 2 H+ [cytosol]. Malate transport via proton symport (2 H) (periplasm), encoded by SbBS512_E3934.
- L-Malate [periplasm] + 3 H+ [periplasm] -> L-Malate [cytosol] + 3 H+ [cytosol]. Malate transport via proton symport (3 H) (periplasm), encoded by SbBS512_E4667.
- L-tartrate [periplasm] + Succinate [cytosol] <-> Succinate [periplasm] + L-tartrate [cytosol]. Tartrate/succinate antiporter (periplasm), encoded by ttdT.
- L-Aspartate [periplasm] + 3 H+ [periplasm] -> 3 H+ [cytosol] + L-Aspartate [cytosol]. L-asparate transport via proton symport (3 H) (periplasm), encoded by SbBS512_E4667.
- L-Aspartate [periplasm] + H+ [periplasm] -> H+ [cytosol] + L-Aspartate [cytosol]. L-aspartate transport in via proton symport (periplasm), encoded by SbBS512_E4598.
- beta-Alanine [periplasm] + H+ [periplasm] -> H+ [cytosol] + beta-Alanine [cytosol]. beta-alanine transport in via proton symport (periplasm), encoded by SbBS512_E4749.
- Biotin [periplasm] + H+ [periplasm] -> H+ [cytosol] + Biotin [cytosol]. Biotin transport via proton symport (periplasm), no gene assigned.
- ATP [cytosol] + H2O [cytosol] + butanesulfonate [periplasm] -> ADP [cytosol] + butanesulfonate [cytosol] + H+ [cytosol] + Phosphate [cytosol]. butanesulfonate transport via ABC system (periplasm), encoded by (SbBS512_E2382 and ssuB and ssuC) or (SbBS512_E0278 and SbBS512_E0279 and SbBS512_E0280).
- ATP [cytosol] + H2O [cytosol] + Choline [periplasm] -> ADP [cytosol] + Choline [cytosol] + H+ [cytosol] + Phosphate [cytosol]. choline transport via ABC system (periplasm), encoded by SbBS512_E0845 and SbBS512_E0844 and SbBS512_E0843 and osmF.
- Choline [periplasm] + H+ [periplasm] -> Choline [cytosol] + H+ [cytosol]. choline transport via proton symport (periplasm), encoded by yeaV.
- N,N'-diacetylchitobiose [periplasm] + Phosphoenolpyruvate [cytosol] -> diacetylchitobiose-6-phosphate [cytosol] + Pyruvate [cytosol]. chitobiose transport via PEP:Pyr PTS (periplasm), encoded by SbBS512_E2764.
- CO2 [periplasm] <-> CO2 [cytosol]. CO2 transporter via diffusion (periplasm), spontaneous (no gene).
- coprogen [periplasm] + ATP [cytosol] + H2O [cytosol] -> ADP [cytosol] + H+ [cytosol] + Phosphate [cytosol] + coprogen [cytosol]. coprogen transport via ABC system (periplasm), encoded by SbBS512_E0145 and SbBS512_E0143 and SbBS512_E0144.
- D-Carnitine [periplasm] + ATP [cytosol] + H2O [cytosol] -> ADP [cytosol] + D-Carnitine [cytosol] + H+ [cytosol] + Phosphate [cytosol]. D-carnitine transport via ABC system (periplasm), encoded by SbBS512_E3202 and SbBS512_E3201 and SbBS512_E3200.
- ATP [cytosol] + H2O [cytosol] + L-Carnitine [periplasm] -> ADP [cytosol] + H+ [cytosol] + Phosphate [cytosol] + L-Carnitine [cytosol]. L-carnitine transport via ABC system (periplasm), encoded by SbBS512_E3202 and SbBS512_E3201 and SbBS512_E3200.
- crotonobetaine [periplasm] + ATP [cytosol] + H2O [cytosol] -> ADP [cytosol] + H+ [cytosol] + crotonobetaine [cytosol] + Phosphate [cytosol]. crotonobetaine transport via ABC system (periplasm), encoded by SbBS512_E3202 and SbBS512_E3201 and SbBS512_E3200.
- D-Cysteine [periplasm] + ATP [cytosol] + H2O [cytosol] -> ADP [cytosol] + Phosphate [cytosol] + H+ [cytosol] + D-Cysteine [cytosol]. D-cysteine uptake via ABC system (periplasm), no gene assigned.
- H+ [periplasm] + Cytidine [periplasm] -> Cytidine [cytosol] + H+ [cytosol]. cytidine transport in via proton symport (periplasm), encoded by SbBS512_E2761 or SbBS512_E3397.
- D-Lactate [periplasm] + H+ [periplasm] <-> H+ [cytosol] + D-Lactate [cytosol]. D-lactate transport via proton symport (periplasm), encoded by SbBS512_E4029.
- Deoxyadenosine [periplasm] + H+ [periplasm] -> Deoxyadenosine [cytosol] + H+ [cytosol]. deoxyadenosine transport in via proton symport (periplasm), encoded by SbBS512_E3397 or SbBS512_E2761.
- D-Alanine [periplasm] + H+ [periplasm] -> D-Alanine [cytosol] + H+ [cytosol]. D-alanine transport in via proton symport (periplasm), encoded by SbBS512_E4749.
- ATP [cytosol] + meso-2,6-Diaminoheptanedioate [periplasm] + H2O [cytosol] -> ADP [cytosol] + H+ [cytosol] + meso-2,6-Diaminoheptanedioate [cytosol] + Phosphate [cytosol]. M-diaminopimelic acid ABC transport (periplasm), no gene assigned.
- Deoxycytidine [periplasm] + H+ [periplasm] -> H+ [cytosol] + Deoxycytidine [cytosol]. deoxycytidine transport in via proton symport (periplasm), encoded by SbBS512_E2761 or SbBS512_E3397.
- 2-Dehydro-3-deoxy-D-gluconate [periplasm] + H+ [periplasm] <-> H+ [cytosol] + 2-Dehydro-3-deoxy-D-gluconate [cytosol]. 2-dehydro-3-deoxy-D-gluconate transport via proton symport, reversible (periplasm), encoded by SbBS512_E4389.
- Deoxyguanosine [periplasm] + H+ [periplasm] -> Deoxyguanosine [cytosol] + H+ [cytosol]. deoxyguanosine transport in via proton symport (periplasm), encoded by SbBS512_E3397.
- Dihydroxyacetone [periplasm] <-> Dihydroxyacetone [cytosol]. Dihydroxyacetone transport via facilitated diffusion (periplasm), no gene assigned.
- H+ [periplasm] + Deoxyinosine [periplasm] -> Deoxyinosine [cytosol] + H+ [cytosol]. deoxyinosine transport in via proton symport (periplasm), encoded by SbBS512_E3397.
- Dimethyl sulfoxide [periplasm] <-> Dimethyl sulfoxide [cytosol]. Dimethyl sulfoxide transport via diffusion (periplasm), spontaneous (no gene).
- D-Serine [periplasm] + H+ [periplasm] -> H+ [cytosol] + D-Serine [cytosol]. D-serine transport in via proton symport (periplasm), encoded by SbBS512_E4749.
- Deoxyuridine [periplasm] + H+ [periplasm] -> Deoxyuridine [cytosol] + H+ [cytosol]. deoxyuridine transport in via proton symport (periplasm), encoded by SbBS512_E3397 or SbBS512_E2761.
- Ethanolamine [periplasm] + H+ [periplasm] -> H+ [cytosol] + Ethanolamine [cytosol]. ethanolamine transport in via proton symport, no gene assigned.
- ethanesulfonate [periplasm] + ATP [cytosol] + H2O [cytosol] -> ADP [cytosol] + H+ [cytosol] + ethanesulfonate [cytosol] + Phosphate [cytosol]. ethanesulfonate transport via ABC system (periplasm), encoded by SbBS512_E2382 and ssuB and ssuC.
- Ethanol [periplasm] <-> Ethanol [cytosol]. ethanol reversible transport via diffusion (periplasm), spontaneous (no gene).
- D-Fructose 6-phosphate [periplasm] + 2 Phosphate [cytosol] -> D-Fructose 6-phosphate [cytosol] + 2 Phosphate [periplasm]. Fructose-6-phosphate transport via phosphate antiport (periplasm), encoded by SbBS512_E4253.
- Formaldehyde [periplasm] <-> Formaldehyde [cytosol]. formaldehyde transport via diffusion (periplasm), spontaneous (no gene).
- H+ [periplasm] + Enterochelin [cytosol] -> H+ [cytosol] + Enterochelin [periplasm]. enterochelin transport (secretion), encoded by SbBS512_E0493.
- fructoselysine [periplasm] + H+ [periplasm] -> fructoselysine [cytosol] + H+ [cytosol]. Fructoselysine transport via proton symport (periplasm), encoded by SbBS512_E3748.
- Phosphoenolpyruvate [cytosol] + D-Fructose [periplasm] -> D-Fructose 6-phosphate [cytosol] + Pyruvate [cytosol]. Fructose transport via PEP:Pyr PTS (f6p generating) (periplasm), encoded by SbBS512_E2083 and SbBS512_E2084 and SbBS512_E2085 and SbBS512_E2765 and SbBS512_E2764.
- Phosphoenolpyruvate [cytosol] + D-Fructose [periplasm] -> D-Fructose 1-phosphate [cytosol] + Pyruvate [cytosol]. D-fructose transport via PEP:Pyr PTS (periplasm), encoded by SbBS512_E0796 and SbBS512_E0794 and SbBS512_E2765 and SbBS512_E2764.
- Fumarate [periplasm] + 2 H+ [periplasm] -> 2 H+ [cytosol] + Fumarate [cytosol]. Fumarate transport via proton symport (2 H) (periplasm), encoded by SbBS512_E3934.
- Fumarate [periplasm] + 3 H+ [periplasm] -> 3 H+ [cytosol] + Fumarate [cytosol]. Fumarate transport via proton symport (3 H) (periplasm), encoded by SbBS512_E4667 or SbBS512_E0536.
- sn-Glycero-3-phosphocholine [periplasm] + ATP [cytosol] + H2O [cytosol] -> ADP [cytosol] + H+ [cytosol] + sn-Glycero-3-phosphocholine [cytosol] + Phosphate [cytosol]. sn-glycerol-3-phosphocholine transport via ABC system (periplasm), encoded by SbBS512_E3871 and SbBS512_E3870 and SbBS512_E3873 and SbBS512_E3872.
- ATP [cytosol] + H2O [cytosol] + sn-Glycero-3-phosphoethanolamine [periplasm] -> ADP [cytosol] + sn-Glycero-3-phosphoethanolamine [cytosol] + H+ [cytosol] + Phosphate [cytosol]. sn-glycerol-3-phosphoethanolamine transport via ABC system (periplasm), encoded by SbBS512_E3871 and SbBS512_E3870 and SbBS512_E3873 and SbBS512_E3872.
- ATP [cytosol] + H2O [cytosol] + Glycerophosphoglycerol [periplasm] -> ADP [cytosol] + Glycerophosphoglycerol [cytosol] + H+ [cytosol] + Phosphate [cytosol]. sn-glycerol-3-phosphoglycerol transport via ABC system (periplasm), encoded by SbBS512_E3871 and SbBS512_E3870 and SbBS512_E3873 and SbBS512_E3872.
- sn-Glycero-3-phospho-1-inositol [periplasm] + ATP [cytosol] + H2O [cytosol] -> ADP [cytosol] + H+ [cytosol] + sn-Glycero-3-phospho-1-inositol [cytosol] + Phosphate [cytosol]. sn-glycerol-3-phosphoethanolamine transport via ABC system (periplasm), encoded by SbBS512_E3871 and SbBS512_E3870 and SbBS512_E3873 and SbBS512_E3872.
- Glycerophosphoserine [periplasm] + ATP [cytosol] + H2O [cytosol] -> ADP [cytosol] + Glycerophosphoserine [cytosol] + H+ [cytosol] + Phosphate [cytosol]. sn-glycerol-3-phosphoserine transport via ABC system (periplasm), encoded by SbBS512_E3871 and SbBS512_E3870 and SbBS512_E3873 and SbBS512_E3872.
- 2 Phosphate [cytosol] + D-Glucose 6-phosphate [periplasm] -> 2 Phosphate [periplasm] + D-Glucose 6-phosphate [cytosol]. Glucose-6-phosphate transport via phosphate antiport (periplasm), encoded by SbBS512_E4253.
- L-Galactonate [periplasm] + H+ [periplasm] -> H+ [cytosol] + L-Galactonate [cytosol]. L-galactonate transport via proton symport (periplasm), encoded by yjjL.
- D-Galactarate [periplasm] + H+ [periplasm] <-> D-Galactarate [cytosol] + H+ [cytosol]. D-galactarte transport via proton symport, reversible (periplasm), encoded by SbBS512_E3084 or garP.
- Galactitol [periplasm] + Phosphoenolpyruvate [cytosol] -> Galactitol 1-phosphate [cytosol] + Pyruvate [cytosol]. Galactitol transport via PEP:Pyr PTS (periplasm), encoded by SbBS512_E1144 and SbBS512_E1145 and SbBS512_E1146 and SbBS512_E2765 and SbBS512_E2764.
- H+ [periplasm] + D-Galacturonate [periplasm] <-> D-Galacturonate [cytosol] + H+ [cytosol]. D-galacturonate transport via proton symport, reversible (periplasm), encoded by SbBS512_E3529.
- ATP [cytosol] + D-Galactose [periplasm] + H2O [cytosol] -> ADP [cytosol] + D-Galactose [cytosol] + H+ [cytosol] + Phosphate [cytosol]. D-galactose transport via ABC system (periplasm) (EC 3.6.3.17), encoded by (SbBS512_E0817 and SbBS512_E0816 and SbBS512_E0823) or (SbBS512_E4853 and SbBS512_E4856 and ytfR and SbBS512_E4854).
- D-Galactose [periplasm] + H+ [periplasm] -> D-Galactose [cytosol] + H+ [cytosol]. D-galactose transport in via proton symport (periplasm), encoded by SbBS512_E3375.
- D-Glucosamine 6-phosphate [periplasm] + 2 Phosphate [cytosol] -> D-Glucosamine 6-phosphate [cytosol] + 2 Phosphate [periplasm]. D-Glucosamine 6-phosphate transport via phosphate antiport (periplasm), encoded by SbBS512_E4253.
- Phosphoenolpyruvate [cytosol] + D-Glucosamine [periplasm] -> D-Glucosamine 6-phosphate [cytosol] + Pyruvate [cytosol]. D-glucosamine transport via PEP:Pyr PTS (periplasm), encoded by SbBS512_E2083 and SbBS512_E2084 and SbBS512_E2085 and SbBS512_E2765 and SbBS512_E2764.
- H+ [periplasm] + D-Gluconate [periplasm] <-> D-Gluconate [cytosol] + H+ [cytosol]. D-gluconate transport via proton symport, reversible (periplasm), encoded by SbBS512_E3889 or SbBS512_E3796.
- D-Glucarate [periplasm] + H+ [periplasm] <-> D-Glucarate [cytosol] + H+ [cytosol]. D-glucarate transport via proton symport, reversible (periplasm), encoded by garP or SbBS512_E3084.
- D-Glucuronate [periplasm] + H+ [periplasm] <-> D-Glucuronate [cytosol] + H+ [cytosol]. D-glucuronate transport via proton symport, reversible (periplasm), encoded by SbBS512_E4389 or SbBS512_E3529.
- D-Glucose [periplasm] + ATP [cytosol] + H2O [cytosol] -> ADP [cytosol] + D-Glucose [cytosol] + H+ [cytosol] + Phosphate [cytosol]. D-glucose transport via ABC system (periplasm) (EC 3.6.3.17), encoded by SbBS512_E0817 and SbBS512_E0816 and SbBS512_E0823.
- D-Glucose [periplasm] + Phosphoenolpyruvate [cytosol] -> D-Glucose 6-phosphate [cytosol] + Pyruvate [cytosol]. D-glucose transport via PEP:Pyr PTS (periplasm), encoded by (SbBS512_E2763 and SbBS512_E1809 and SbBS512_E2765 and SbBS512_E2764) or (SbBS512_E2763 and SbBS512_E2223 and SbBS512_E2765 and SbBS512_E2764) or (SbBS512_E2083 and SbBS512_E2084 and SbBS512_E2085 and SbBS512_E2765 and SbBS512_E2764).
- D-Glucose [periplasm] + H+ [periplasm] -> D-Glucose [cytosol] + H+ [cytosol]. D-glucose transport in via proton symport (periplasm), encoded by SbBS512_E3375.
- ATP [cytosol] + L-Glutamine [periplasm] + H2O [cytosol] -> ADP [cytosol] + L-Glutamine [cytosol] + H+ [cytosol] + Phosphate [cytosol]. L-glutamine transport via ABC system (periplasm) (EC 3.6.3.21), encoded by SbBS512_E2537 and SbBS512_E2538 and SbBS512_E2539.
- L-Glutamate [periplasm] + H+ [periplasm] <-> H+ [cytosol] + L-Glutamate [cytosol]. L-glutamate transport via proton symport, reversible (periplasm), encoded by SbBS512_E4598.
- 4-Aminobutanoate [cytosol] + L-Glutamate [periplasm] <-> L-Glutamate [cytosol] + 4-Aminobutanoate [periplasm]. 4-aminobutyrate/glutamate antiport (periplasm), encoded by SbBS512_E1755.
- H+ [periplasm] + 4-Aminobutanoate [periplasm] -> 4-Aminobutanoate [cytosol] + H+ [cytosol]. 4-aminobutyrate transport in via proton symport (periplasm), encoded by SbBS512_E3218.
- Sodium [periplasm] + L-Glutamate [periplasm] -> Sodium [cytosol] + L-Glutamate [cytosol]. Na+/glutamate symport (periplasm), encoded by SbBS512_E4104.
- D-Glyceraldehyde [periplasm] <-> D-Glyceraldehyde [cytosol]. Glyceraldehyde facilitated diffusion (periplasm), encoded by SbBS512_E4409.
- ATP [cytosol] + H2O [cytosol] + Glycine betaine [periplasm] -> ADP [cytosol] + H+ [cytosol] + Glycine betaine [cytosol] + Phosphate [cytosol]. Glycine betaine transport via ABC system (periplasm), encoded by SbBS512_E0845 and SbBS512_E0844 and SbBS512_E0843 and osmF.
- Glycine betaine [periplasm] + H+ [periplasm] -> H+ [cytosol] + Glycine betaine [cytosol]. Glycine betaine transport via proton symport (periplasm), encoded by yeaV.
- Glycerol 2-phosphate [periplasm] + H2O [cytosol] + ATP [cytosol] -> ADP [cytosol] + H+ [cytosol] + Glycerol 2-phosphate [cytosol] + Phosphate [cytosol]. sn-Glycerol 2-phosphate transport via ABC system (periplasm), encoded by SbBS512_E3871 and SbBS512_E3870 and SbBS512_E3873 and SbBS512_E3872.
- Glycerol 3-phosphate [periplasm] + ATP [cytosol] + H2O [cytosol] -> ADP [cytosol] + H+ [cytosol] + Phosphate [cytosol] + Glycerol 3-phosphate [cytosol]. sn-Glycerol 3-phosphate transport via ABC system (periplasm) (EC 3.6.3.20), encoded by SbBS512_E3871 and SbBS512_E3870 and SbBS512_E3873 and SbBS512_E3872.
- Glycerol 3-phosphate [periplasm] + Phosphate [cytosol] -> Phosphate [periplasm] + Glycerol 3-phosphate [cytosol]. Glycerol-3-phosphate : phosphate antiporter (periplasm), encoded by SbBS512_E2622.
- H+ [periplasm] + (R)-Glycerate [periplasm] <-> (R)-Glycerate [cytosol] + H+ [cytosol]. D-glycerate transport via proton symport, reversible (periplasm), encoded by SbBS512_E3084 or garP.
- Glycolate [periplasm] + H+ [periplasm] <-> Glycolate [cytosol] + H+ [cytosol]. glycolate transport via proton symport, reversible (periplasm), encoded by SbBS512_E4029.
- Glycolate [periplasm] + Sodium [periplasm] -> Glycolate [cytosol] + Sodium [cytosol]. glycolate transport via sodium symport (periplasm), encoded by SbBS512_E4586.
- Glycerol [cytosol] <-> Glycerol [periplasm]. glycerol transport via channel (periplasm), encoded by SbBS512_E4409 (can also be spontaneous).
- Glycine [periplasm] + H+ [periplasm] -> H+ [cytosol] + Glycine [cytosol]. glycine transport in via proton symport (periplasm), encoded by SbBS512_E4749 or yeaV.
- Glycine [periplasm] + H+ [periplasm] <-> H+ [cytosol] + Glycine [cytosol]. glycine reversible transport via proton symport (periplasm), no gene assigned.
- Glycine [periplasm] + Sodium [periplasm] -> Glycine [cytosol] + Sodium [cytosol]. glycine transport in via sodium symport (periplasm), encoded by SbBS512_E0007.
- Guanosine [periplasm] + H+ [periplasm] -> Guanosine [cytosol] + H+ [cytosol]. guanosine transport in via proton symport (periplasm), encoded by SbBS512_E3397.
- Guanine [periplasm] + H+ [periplasm] -> Guanine [cytosol] + H+ [cytosol]. guanine transport in via proton symport (periplasm), encoded by SbBS512_E4105.
- Guanine [periplasm] <-> Guanine [cytosol]. Guanine transport via diffusion (periplasm), no gene assigned.
- H2O [periplasm] <-> H2O [cytosol]. H2O transport via diffusion (periplasm), encoded by SbBS512_E2456 (can also be spontaneous).
- Hydrogen sulfide [cytosol] -> Hydrogen sulfide [periplasm]. h2s transport (periplasm), spontaneous (no gene).

Subsystem: Transport, Inner Membrane